# Cardiolipin Biosynthesis CL(a-13:0/i-16:0/23:0/a-25:0) (SMP0439281)

Organism: Homo sapiens
Category: Metabolite Pathway / Metabolic

## Description
Cardiolipin (CL) is an important component of the inner mitochondrial membrane where it constitutes about 20% of the total lipid composition. It is essential for the optimal function of numerous enzymes that are involved in mitochondrial energy metabolism (Wikipedia). Cardiolipin biosynthesis occurs mainly in the mitochondria, but there also exists an alternative synthesis route for CDP-diacylglycerol that takes place in the endoplasmic reticulum. This second route may supplement this pathway. All membrane-localized enzymes are coloured dark green in the image. First, dihydroxyacetone phosphate (or glycerone phosphate) from glycolysis is used by the cytosolic enzyme glycerol-3-phosphate dehydrogenase [NAD(+)] to synthesize sn-glycerol 3-phosphate. Second, the mitochondrial outer membrane enzyme glycerol-3-phosphate acyltransferase esterifies an acyl-group to the sn-1 position of sn-glycerol 3-phosphate to form 1-acyl-sn-glycerol 3-phosphate (lysophosphatidic acid or LPA). Third, the enzyme 1-acyl-sn-glycerol-3-phosphate acyltransferase converts LPA into phosphatidic acid (PA or 1,2-diacyl-sn-glycerol 3-phosphate) by esterifying an acyl-group to the sn-2 position of the glycerol backbone. PA is then transferred to the inner mitochondrial membrane to continue cardiolipin synthesis. Fourth, magnesium-dependent phosphatidate cytidylyltransferase catalyzes the conversion of PA into CDP-diacylglycerol. Fifth, CDP-diacylglycerol--glycerol-3-phosphate 3-phosphatidyltransferase synthesizes phosphatidylglycerophosphate (PGP). Sixth, phosphatidylglycerophosphatase and protein-tyrosine phosphatase dephosphorylates PGP to form phosphatidylglycerol (PG). Last, cardiolipin synthase catalyzes the synthesis of cardiolipin by transferring a phosphatidyl group from a second CDP-diacylglycerol to PG. It requires a divalent metal cation cofactor.

## References
PMID 16678169, PMID 21173190, PMID 22409430, PMID 16460752, PMID 24549054, PMID 7772607, PMID 14702039, PMID 17974005